A KEGG organism pathway
Organism: Rhodopseudomonas palustris CGA009 (Prokaryotes > Bacteria > Alphaproteobacteria > Rhodopseudomonas)
The steps and any description are KEGG's general ones. This genome's genes are matched to them by orthology.

Interactions and regulation (reference wiring, genes placed by orthology)
- rpaI is linked to rpaR via N-(4-Coumaroyl)-L-homoserine lactone.
- rpaR induces expression of rpaI.
- TX73_020705 [crp] induces expression of TX73_002680 [zur].

Genes
- hfq (TX73_013440): RNA chaperone Hfq [K03666]
- TX73_000140: 3-deoxy-7-phosphoheptulonate synthase [K01626; EC 2.5.1.54]
- TX73_010225: 3-deoxy-7-phosphoheptulonate synthase class II [K01626; EC 2.5.1.54]
- TX73_016455: PhzF family phenazine biosynthesis protein [K06998; EC 5.3.3.17]
- TX73_015545: response regulator transcription factor [K07667]
- rpaI (TX73_001660): 4-coumaroyl-homoserine lactone synthase [K18096; EC 2.3.1.228, 2.3.1.229, 2.3.1.-]
- rpaR (TX73_001665): HTH-type quorum sensing-dependent transcriptional regulator RpaR [K18098]
- trbB (TX73_011525): P-type conjugative transfer ATPase TrbB [K20527; EC 7.4.2.8]
- trbB (TX73_021310): P-type conjugative transfer ATPase TrbB [K20527; EC 7.4.2.8]
- trbB (TX73_021370): P-type conjugative transfer ATPase TrbB [K20527; EC 7.4.2.8]
- TX73_011520: TrbC/VirB2 family protein [K20528]
- TX73_021365: TrbC/VirB2 family protein [K20528]
- TX73_011515: VirB3 family type IV secretion system protein [K20529]
- TX73_021360: VirB3 family type IV secretion system protein [K20529]
- trbE (TX73_011510): conjugal transfer protein TrbE [K20530; EC 7.4.2.8]
- trbE (TX73_021355): conjugal transfer protein TrbE [K20530; EC 7.4.2.8]
- trbJ (TX73_011505): P-type conjugative transfer protein TrbJ [K20266]
- trbJ (TX73_021350): P-type conjugative transfer protein TrbJ [K20266]
- trbL (TX73_011495): P-type conjugative transfer protein TrbL [K07344]
- trbL (TX73_021340): P-type conjugative transfer protein TrbL [K07344]
- trbF (TX73_011490): conjugal transfer protein TrbF [K20531]
- trbF (TX73_021335): conjugal transfer protein TrbF [K20531]
- trbG (TX73_011485): P-type conjugative transfer protein TrbG [K20532]
- trbG (TX73_021330): P-type conjugative transfer protein TrbG [K20532]
- TX73_011480: TrbI/VirB10 family protein [K20533]
- TX73_021325: TrbI/VirB10 family protein [K20533]
- TX73_007590: ABC transporter substrate-binding protein [K02055]
- TX73_024135: extracellular solute-binding protein [K02055]
- TX73_007595: ABC transporter permease [K02053]
- TX73_007600: ABC transporter permease subunit [K02053]
- TX73_024140: ABC transporter permease subunit [K02053]
- TX73_007605: ABC transporter ATP-binding protein [K02052]
- TX73_024145: ABC transporter ATP-binding protein [K02052]
- TX73_000545: ABC transporter substrate-binding protein [K01999]
- TX73_002515: ABC transporter substrate-binding protein [K01999]
- TX73_003005: ABC transporter substrate-binding protein [K01999]
- TX73_003460: ABC transporter substrate-binding protein [K01999]
- TX73_005070: ABC transporter substrate-binding protein [K01999]
- TX73_006340: ABC transporter substrate-binding protein [K01999]
- TX73_007260: ABC transporter substrate-binding protein [K01999]
- TX73_008035: ABC transporter substrate-binding protein [K01999]
- TX73_008485: ABC transporter substrate-binding protein [K01999]
- TX73_008505: ABC transporter substrate-binding protein [K01999]
- TX73_008955: ABC transporter substrate-binding protein [K01999]
- TX73_008990: ABC transporter substrate-binding protein [K01999]
- TX73_009200: ABC transporter substrate-binding protein [K01999]
- TX73_009250: ABC transporter substrate-binding protein [K01999]
- TX73_009635: ABC transporter substrate-binding protein [K01999]
- TX73_010495: ABC transporter substrate-binding protein [K01999]
- TX73_011315: ABC transporter substrate-binding protein [K01999]
- TX73_016000: ABC transporter substrate-binding protein [K01999]
- TX73_017045: substrate-binding protein [K01999]
- TX73_018055: ABC transporter substrate-binding protein [K01999]
- TX73_019285: ABC transporter substrate-binding protein [K01999]
- TX73_019290: ABC transporter substrate-binding protein [K01999]
- TX73_019295: ABC transporter substrate-binding protein [K01999]
- TX73_019730: branched-chain amino acid ABC transporter substrate-binding protein [K01999]
- TX73_020825: ABC transporter substrate-binding protein [K01999]
- TX73_020875: ABC transporter substrate-binding protein [K01999]
- TX73_020900: branched-chain amino acid ABC transporter substrate-binding protein [K01999]
- TX73_020955: ABC transporter substrate-binding protein [K01999]
- TX73_021620: ABC transporter substrate-binding protein [K01999]
- TX73_022795: substrate-binding domain-containing protein [K01999]
- TX73_024985: ABC transporter substrate-binding protein [K01999]
- TX73_025015: ABC transporter substrate-binding protein [K01999]
- TX73_003455: branched-chain amino acid ABC transporter permease [K01997]
- TX73_005075: branched-chain amino acid ABC transporter permease [K01997]
- TX73_006315: branched-chain amino acid ABC transporter permease [K01997]
- TX73_007275: branched-chain amino acid ABC transporter permease [K01997]
- TX73_008040: branched-chain amino acid ABC transporter permease [K01997]
- TX73_008950: branched-chain amino acid ABC transporter permease [K01997]
- TX73_008995: branched-chain amino acid ABC transporter permease [K01997]
- TX73_009220: branched-chain amino acid ABC transporter permease [K01997]
- TX73_011780: branched-chain amino acid ABC transporter permease [K01997]
- TX73_017040: branched-chain amino acid ABC transporter permease [K01997]
- TX73_019275: branched-chain amino acid ABC transporter permease [K01997]
- TX73_019710: branched-chain amino acid ABC transporter permease [K01997]
- TX73_020830: branched-chain amino acid ABC transporter permease [K01997]
- TX73_020870: branched-chain amino acid ABC transporter permease [K01997]
- TX73_020905: branched-chain amino acid ABC transporter permease [K01997]
- TX73_020945: branched-chain amino acid ABC transporter permease [K01997]
- TX73_022810: branched-chain amino acid ABC transporter permease [K01997]
- TX73_003450: branched-chain amino acid ABC transporter ATP-binding protein/permease [K01995]
- TX73_005080: branched-chain amino acid ABC transporter permease [K01998]
- TX73_006320: branched-chain amino acid ABC transporter permease [K01998]
- TX73_007280: branched-chain amino acid ABC transporter permease [K01998]
- TX73_008045: branched-chain amino acid ABC transporter ATP-binding protein/permease [K01995]
- TX73_008945: branched-chain amino acid ABC transporter permease [K01998]
- TX73_009000: branched-chain amino acid ABC transporter permease [K01998]
- TX73_009215: branched-chain amino acid ABC transporter ATP-binding protein/permease [K01995]
- TX73_011785: branched-chain amino acid ABC transporter permease [K01998]
- TX73_019280: branched-chain amino acid ABC transporter permease [K01998]
- livM (TX73_019715): high-affinity branched-chain amino acid ABC transporter permease LivM [K01998]
- TX73_020835: branched-chain amino acid ABC transporter permease [K01998]
- TX73_020865: branched-chain amino acid ABC transporter permease [K01998]
- TX73_020910: branched-chain amino acid ABC transporter permease [K01998]
- TX73_020950: branched-chain amino acid ABC transporter permease [K01998]
- TX73_022815: branched-chain amino acid ABC transporter permease [K01998]
- TX73_005085: ABC transporter ATP-binding protein [K01995]
- TX73_006325: ABC transporter ATP-binding protein [K01995]
- TX73_007265: ABC transporter ATP-binding protein [K01995]
- TX73_009005: ABC transporter ATP-binding protein [K01995]
- TX73_011770: ABC transporter ATP-binding protein [K01995]
- TX73_017030: ABC transporter ATP-binding protein [K01995]
- TX73_019265: ABC transporter ATP-binding protein [K01995]
- TX73_019720: ABC transporter ATP-binding protein [K01995]
- TX73_020840: ABC transporter ATP-binding protein [K01995]
- TX73_020860: ABC transporter ATP-binding protein [K01995]
- TX73_020915: ABC transporter ATP-binding protein [K01995]
- TX73_020935: ABC transporter ATP-binding protein [K01995]
- TX73_022800: ABC transporter ATP-binding protein [K01995]
- TX73_003445: ABC transporter ATP-binding protein [K01996]
- TX73_005090: ABC transporter ATP-binding protein [K01996]
- TX73_006330: ABC transporter ATP-binding protein [K01996]
- TX73_007270: ABC transporter ATP-binding protein [K01996]
- TX73_008050: ABC transporter ATP-binding protein [K01996]
- TX73_009010: ABC transporter ATP-binding protein [K01996]
- TX73_009210: ABC transporter ATP-binding protein [K01996]
- TX73_011775: ABC transporter ATP-binding protein [K01996]
- TX73_017025: ABC transporter ATP-binding protein [K01996]
- TX73_019270: ABC transporter ATP-binding protein [K01996]
- TX73_019725: ABC transporter ATP-binding protein [K01996]
- TX73_020845: ABC transporter ATP-binding protein [K01996]
- TX73_020855: ABC transporter ATP-binding protein [K01996]
- TX73_020920: ABC transporter ATP-binding protein [K01996]
- TX73_020960: ABC transporter ATP-binding protein [K01996]
- TX73_022805: ABC transporter ATP-binding protein [K01996]
- TX73_002405: AMP-binding protein [K01897; EC 6.2.1.3]
- TX73_006335: AMP-binding protein [K01897; EC 6.2.1.3]
- TX73_007445: AMP-binding protein [K01897; EC 6.2.1.3]
- TX73_009080: acyl-CoA synthetase [K01897; EC 6.2.1.3]
- TX73_011050: AMP-binding protein [K01897; EC 6.2.1.3]
- TX73_017055: long-chain fatty acid--CoA ligase [K01897; EC 6.2.1.3]
- TX73_017935: AMP-binding protein [K01897; EC 6.2.1.3]
- pimA (TX73_019250): dicarboxylate--CoA ligase PimA [K01897; EC 6.2.1.3]
- TX73_020940: long-chain fatty acid--CoA ligase [K01897; EC 6.2.1.3]
- TX73_022105: long-chain fatty acid--CoA ligase [K01897; EC 6.2.1.3]
- TX73_025065: AMP-binding protein [K01897; EC 6.2.1.3]
- TX73_000745: response regulator [K13815]
- TX73_020705: Crp/Fnr family transcriptional regulator [K10914]
- TX73_002680: Fur family transcriptional regulator [K09823]
- ribD (TX73_014125): bifunctional diaminohydroxyphosphoribosylaminopyrimidine deaminase/5-amino-6-(5-phosphoribosylamino)uracil reductase RibD [K11752; EC 3.5.4.26, 1.1.1.193]
- TX73_019550: efflux RND transporter periplasmic adaptor subunit [K18306]
- TX73_019545: MexW/MexI family multidrug efflux RND transporter permease subunit [K18307]
- TX73_013300: efflux transporter outer membrane subunit [K18139]
- TX73_000525: ABC transporter substrate-binding protein [K02035]
- TX73_003935: ABC transporter substrate-binding protein [K02035]
- TX73_006255: ABC transporter substrate-binding protein [K02035]
- TX73_007430: ABC transporter substrate-binding protein [K02035]
- TX73_007575: ABC transporter substrate-binding protein [K02035]
- TX73_012035: ABC transporter substrate-binding protein [K02035]
- TX73_013675: ABC transporter substrate-binding protein [K02035]
- TX73_013700: ABC transporter substrate-binding protein [K02035]
- TX73_013820: ABC transporter substrate-binding protein [K02035]
- TX73_000520: ABC transporter permease [K02033]
- TX73_003925: ABC transporter permease [K02033]
- TX73_006245: ABC transporter permease [K02033]
- TX73_007435: ABC transporter permease [K02033]
- TX73_007570: ABC transporter permease [K02033]
- TX73_012040: ABC transporter permease [K02033]
- TX73_013695: ABC transporter permease [K02033]
- TX73_000515: ABC transporter permease [K02034]
- TX73_003920: ABC transporter permease [K02034]
- TX73_006240: ABC transporter permease [K02034]
- TX73_007440: ABC transporter permease [K02034]
- TX73_007565: ABC transporter permease [K02034]
- TX73_012045: ABC transporter permease [K02034]
- TX73_013690: ABC transporter permease [K02034]
- TX73_000510: ABC transporter ATP-binding protein [K02031]
- TX73_003900: ABC transporter ATP-binding protein [K02031]
- TX73_006235: ABC transporter ATP-binding protein [K02031]
- TX73_007420: ABC transporter ATP-binding protein [K02031]
- TX73_007555: ABC transporter ATP-binding protein [K02031]
- TX73_012050: ABC transporter ATP-binding protein [K02031]
- TX73_013685: ABC transporter ATP-binding protein [K02031]
- TX73_000505: ABC transporter ATP-binding protein [K02032]
- TX73_003915: ATP-binding cassette domain-containing protein [K02032]
- TX73_007425: ATP-binding cassette domain-containing protein [K02032]
- yidC (TX73_003270): membrane protein insertase YidC [K03217]
- secE (TX73_016930): preprotein translocase subunit SecE [K03073]
- secG (TX73_014965): preprotein translocase subunit SecG [K03075]
- secY (TX73_016705): preprotein translocase subunit SecY [K03076]
- yajC (TX73_014665): preprotein translocase subunit YajC [K03210]
- secA (TX73_002645): preprotein translocase subunit SecA [K03070; EC 7.4.2.8]
- ftsY (TX73_001085): signal recognition particle-docking protein FtsY [K03110]
- secB (TX73_001570): protein-export chaperone SecB [K03071]
- ffh (TX73_001270): signal recognition particle protein [K03106; EC 3.6.5.4]

This pathway is Quorum sensing - Rhodopseudomonas palustris CGA009.
KEGG pathway rpa02024
Class: Cellular Processes > Cellular community - prokaryotes
